A KEGG organism pathway
Organism: Colwellia sp. Arc7-D (Prokaryotes > Bacteria > other Gammaproteobacteria > Colwellia)
Projected from a reference pathway through KEGG orthologs, so not all of it need apply to this organism.
Only part of this genome's gene assignments is listed here.

Reactions:
* L-Glutamine => Carbamoyl phosphate. 2 ATP + L-Glutamine + HCO3- + H2O <=> 2 ADP + Orthophosphate + L-Glutamate + Carbamoyl phosphate (R00575, EC 6.3.5.5). Catalysed by carbamoyl-phosphate synthase large subunit: carB (DBO93_12010).
* N-Carbamoyl-L-aspartate <=> (S)-Dihydroorotate. (S)-Dihydroorotate + H2O <=> N-Carbamoyl-L-aspartate (R01993, EC 3.5.2.3). Catalysed by dihydroorotase: DBO93_08970.
* UTP => CTP. ATP + UTP + Ammonia <=> ADP + Orthophosphate + CTP (R00571, EC 6.3.4.2). Catalysed by CTP synthase: pyrG (DBO93_14020).
* UTP => CTP. ATP + UTP + L-Glutamine + H2O <=> ADP + Orthophosphate + CTP + L-Glutamate (R00573, EC 6.3.4.2). Catalysed by CTP synthase: pyrG.
* UMP => Uridine. UMP + H2O <=> Uridine + Orthophosphate (R00963, EC 3.1.3.5). Catalysed by 5'/3'-nucleotidase: DBO93_13940.
* UMP => Uracil. UMP + H2O <=> Uracil + D-Ribose 5-phosphate (R12955, EC 3.2.2.10). Catalysed by pyrimidine/purine-5'-nucleotide nucleosidase: DBO93_11300.
* dUMP => Deoxyuridine. dUMP + H2O <=> Deoxyuridine + Orthophosphate (R02102, EC 3.1.3.5). Catalysed by 5'/3'-nucleotidase: DBO93_13940.
* Deoxyuridine <=> Uracil. Deoxyuridine + Orthophosphate <=> Uracil + 2-Deoxy-D-ribose 1-phosphate (R02484, EC 2.4.2.4). Catalysed by thymidine phosphorylase: deoA (DBO93_09975).
* dTMP => Thymidine. dTMP + H2O <=> Thymidine + Orthophosphate (R01569, EC 3.1.3.5). Catalysed by 5'/3'-nucleotidase: DBO93_13940.
* dTMP => Thymine. dTMP + H2O <=> Thymine + 2-Deoxy-D-ribose 1-phosphate (R12956, EC 3.2.2.10). Catalysed by pyrimidine/purine-5'-nucleotide nucleosidase: DBO93_11300.
* Thymidine <=> Thymine + 2-Deoxy-D-ribose 1-phosphate. Thymidine + Orthophosphate <=> Thymine + 2-Deoxy-D-ribose 1-phosphate (R01570, EC 2.4.2.4). Catalysed by thymidine phosphorylase: deoA.
* CMP => Cytosine. CMP + H2O <=> Cytosine + D-Ribose 5-phosphate (R00510, EC 3.2.2.10). Catalysed by pyrimidine/purine-5'-nucleotide nucleosidase: DBO93_11300.
* CMP => Cytidine. CMP + H2O <=> Cytidine + Orthophosphate (R00511, EC 3.1.3.5). Catalysed by 5'/3'-nucleotidase: DBO93_13940.
* dCMP => Deoxycytidine. dCMP + H2O <=> Deoxycytidine + Orthophosphate (R01664, EC 3.1.3.5). Catalysed by 5'/3'-nucleotidase: DBO93_13940.
* 3'-UMP => Uridine. 3'-UMP + H2O <=> Uridine + Orthophosphate (R01877, EC 3.1.3.6). Catalysed by 5'/3'-nucleotidase: DBO93_13940.
* 3'-CMP => Cytidine. 3'-CMP + H2O <=> Cytidine + Orthophosphate (R02370, EC 3.1.3.6). Catalysed by 5'/3'-nucleotidase: DBO93_13940.

Name of this pathway: Pyrimidine metabolism - Colwellia sp. Arc7-D
KEGG pathway cola00240
Class: Metabolism > Nucleotide metabolism
